AGORA2 Streptococcus agalactiae LMG 14609: Glutathione metabolism
Organism: Streptococcus agalactiae LMG 14609
5 reactions and 7 genes.

1. Alanyl Aminopeptidase (Cys-Gly) (AMPTASECG), EC 3.4.11.1, 3.4.11.2, 3.4.11.23, 3.4.13.-, 3.4.13.18
   L-cysteinylglycine + H2O -> L-cysteine + Glycine  (cytosol)
   Genes: (WP_000631565.1 or SAG0135_RS16450) or SAG0135_RS14145 or SAG0135_RS19655

2. Gamma-Glutamylcysteine Synthetase (GLUCYS), EC 6.3.2.2
   ATP + L-cysteine + L-glutamate -> ADP + gamma-L-Glutamyl-L-cysteine + H+ + phosphate  (cytosol)
   Genes: SAG0135_RS15515

3. Glutathione Synthetase (GTHS), EC 6.3.2.3
   ATP + gamma-L-Glutamyl-L-cysteine + Glycine -> ADP + Reduced glutathione + H+ + phosphate  (cytosol)
   Genes: SAG0135_RS15515

4. glutathione disulfide reductase (GTHRD), EC 1.8.1.7
   2 Reduced glutathione + NADP+ <-> Oxidized glutathione + H+ + NADPH  (cytosol)
   Genes: SAG0135_RS13295

5. trypanothione:hydroperoxide oxidoreductase (TPTHOR)
   N1,N8-Bis(glutathionyl)spermidine + Hydroperoxide <-> H2O + ROH + Trypanothione disulfide  (cytosol)
   Genes: ahpC [WP_000060538.1]

Genes: WP_000631565.1, SAG0135_RS16450, SAG0135_RS14145, SAG0135_RS19655, SAG0135_RS15515, SAG0135_RS13295, ahpC